Cardiolipin Biosynthesis CL(a-13:0/a-15:0/22:0/i-22:0) (SMP0359549)

Organism: Homo sapiens
Category: Metabolite Pathway / Metabolic

Summary
Cardiolipin (CL) is an important component of the inner mitochondrial membrane where it constitutes about 20% of the total lipid composition. It is essential for the optimal function of numerous enzymes that are involved in mitochondrial energy metabolism (Wikipedia). Cardiolipin biosynthesis occurs mainly in the mitochondria, but there also exists an alternative synthesis route for CDP-diacylglycerol that takes place in the endoplasmic reticulum. This second route may supplement this pathway. All membrane-localized enzymes are coloured dark green in the image. First, dihydroxyacetone phosphate (or glycerone phosphate) from glycolysis is used by the cytosolic enzyme glycerol-3-phosphate dehydrogenase [NAD(+)] to synthesize sn-glycerol 3-phosphate. Second, the mitochondrial outer membrane enzyme glycerol-3-phosphate acyltransferase esterifies an acyl-group to the sn-1 position of sn-glycerol 3-phosphate to form 1-acyl-sn-glycerol 3-phosphate (lysophosphatidic acid or LPA). Third, the enzyme 1-acyl-sn-glycerol-3-phosphate acyltransferase converts LPA into phosphatidic acid (PA or 1,2-diacyl-sn-glycerol 3-phosphate) by esterifying an acyl-group to the sn-2 position of the glycerol backbone. PA is then transferred to the inner mitochondrial membrane to continue cardiolipin synthesis. Fourth, magnesium-dependent phosphatidate cytidylyltransferase catalyzes the conversion of PA into CDP-diacylglycerol. Fifth, CDP-diacylglycerol--glycerol-3-phosphate 3-phosphatidyltransferase synthesizes phosphatidylglycerophosphate (PGP). Sixth, phosphatidylglycerophosphatase and protein-tyrosine phosphatase dephosphorylates PGP to form phosphatidylglycerol (PG). Last, cardiolipin synthase catalyzes the synthesis of cardiolipin by transferring a phosphatidyl group from a second CDP-diacylglycerol to PG. It requires a divalent metal cation cofactor.

Proteins
Glycerol-3-phosphate dehydrogenase [NAD(+)], cytoplasmic (GPD1, P21695); 1-Acyl-sn-glycerol-3-phosphate acyltransferase epsilon (AGPAT5, Q9NUQ2); Phosphatidate cytidylyltransferase 2 (CDS2, O95674); CDP-diacylglycerol--glycerol-3-phosphate 3-phosphatidyltransferase, mitochondrial (PGS1, Q32NB8); Phosphatidylglycerophosphatase and protein-tyrosine phosphatase 1 (PTPMT1, Q8WUK0); Cardiolipin synthase (CRLS1, Q9UJA2); Glycerol-3-phosphate acyltransferase

Genes in the diagram
GPAM

Metabolites
Anteisopentadecanoyl-CoA; Anteisotridecanoyl-CoA; CDP-DG(a-13:0/a-15:0); Coenzyme A; Cytidine monophosphate; Cytidine triphosphate; Dihydroxyacetone phosphate; Glycerol 3-phosphate; Hydrogen Ion; LysoPA(a-13:0/0:0); NAD; NADH; PA(a-13:0/a-15:0); PG(16:0/16:0); PGP(a-13:0/a-15:0); Phosphate; Pyrophosphate; Water

Reactions among these elements
1. Dihydroxyacetone phosphate + NADH => Glycerol 3-phosphate + NAD; enzyme: Glycerol-3-phosphate dehydrogenase [NAD(+)], cytoplasmic (GPD1)
2. Anteisotridecanoyl-CoA + Glycerol 3-phosphate => Coenzyme A + LysoPA(a-13:0/0:0); enzyme: Glycerol-3-phosphate acyltransferase (GPAM)
3. LysoPA(a-13:0/0:0) + Anteisopentadecanoyl-CoA => PA(a-13:0/a-15:0) + Coenzyme A; enzyme: 1-Acyl-sn-glycerol-3-phosphate acyltransferase epsilon (AGPAT5)
4. Cytidine triphosphate + PA(a-13:0/a-15:0) => Pyrophosphate + CDP-DG(a-13:0/a-15:0); enzyme: Phosphatidate cytidylyltransferase 2 (CDS2)
5. CDP-DG(a-13:0/a-15:0) + Glycerol 3-phosphate => PGP(a-13:0/a-15:0) + Cytidine monophosphate; enzyme: CDP-diacylglycerol--glycerol-3-phosphate 3-phosphatidyltransferase, mitochondrial (PGS1)

References
PMID 16678169, PMID 21173190, PMID 22409430, PMID 16460752, PMID 24549054, PMID 7772607, PMID 14702039, PMID 17974005